AGORA2 Escherichia coli KTE94: Galactose metabolism
Organism: Escherichia coli KTE94
15 reactions and 24 genes.

1. galactose-6-phosphate isomerase, EC 5.3.1.26
   6-Phospho-D-galactose <=> D-Tagatose 6-phosphate  (cytosol)
   Genes: WGW_RS22815 or WP_000151734.1

2. Galactitol-1-phosphate dehydrogenase, EC 1.1.1.251
   Galactitol 1-phosphate + NAD+ <=> H+ + NADH + D-Tagatose 6-phosphate  (cytosol)
   Genes: (WGW_RS12755 or WP_000844230.1) or (WGW_RS12755 or WP_000844230.1)

3. galactonate dehydratase, EC 4.2.1.6
   D-Galactonate => 2-Dehydro-3-deoxy-D-galactonate + H2O  (cytosol)
   Genes: WGW_RS04230 or WGW_RS04230

4. 2-dehydro-3-deoxygalactonokinase, EC 2.7.1.58
   2-Dehydro-3-deoxy-D-galactonate + ATP => 2-Dehydro-3-deoxy-D-galactonate 6-phosphate + ADP + H+  (cytosol)
   Genes: WGW_RS03495 or WGW_RS04220

5. 2-dehydro-3-deoxy-6-phosphogalactonate aldolase, EC 4.1.2.21
   2-Dehydro-3-deoxy-D-galactonate 6-phosphate <=> Glyceraldehyde 3-phosphate + Pyruvate  (cytosol)
   Genes: (WGW_RS03500 or WGW_RS04225) or WGW_RS07510

6. Tagatose-bisphosphate aldolase, EC 4.1.2.40
   D-Tagatose 1,6-biphosphate <=> Dihydroxyacetone phosphate + Glyceraldehyde 3-phosphate  (cytosol)
   Genes: WGW_RS07050

7. galactitol-1-phosphate:NAD+ oxidoreductase
   Galactitol 1-phosphate + NAD+ <=> L-Tagatose 6-phosphate + NADH  (cytosol)
   Genes: WGW_RS12755 or WP_000844230.1

8. 3-Ketolactose galactohydrolase
   3-Ketolactose + H2O <=> 3-Keto-beta-D-galactose + beta D-glucose  (cytosol)
   Genes: WP_001682636.1 or WGW_RS21385

9. b-galactosidase, EC 3.2.1.23
   H2O + Lactose => D-Galactose + D-glucose  (cytosol)
   Genes: (WP_001682636.1 or WGW_RS21385) or (WGW_RS21385 or WP_001682636.1)

10. Galactokinase, EC 2.7.1.6
   ATP + D-Galactose => ADP + D-galactopyranose 1-phosphate + H+  (cytosol)
   Genes: WP_001682712.1 or WGW_RS19565

11. Galactose-1-Phosphate Uridylyltransferase, EC 2.7.7.10, 2.7.7.64
   D-galactopyranose 1-phosphate + H+ + UTP <=> Diphosphate + UDP-D-galactose(2-)  (cytosol)
   Genes: WP_000191512.1 or WGW_RS19560

12. UDPglucose 4-Epimerase, EC 5.1.3.2
   UDPglucose <=> UDP-D-galactose(2-)  (cytosol)
   Genes: WGW_RS13215 or WP_001265443.1 or WGW_RS19555

13. UDPglucose-Hexose-1-Phosphate Uridylyltransferase, EC 2.7.7.12
   D-galactopyranose 1-phosphate + UDPglucose <=> D-Glucose 1-phosphate + UDP-D-galactose(2-)  (cytosol)

14. UTP-Glucose-1-Phosphate Uridylyltransferase, EC 2.7.7.9
   D-Glucose 1-phosphate + H+ + UTP <=> Diphosphate + UDPglucose  (cytosol)
   Genes: WGW_RS16840 or WGW_RS13220 or WP_000718995.1

15. 1,4-Lactone hydroxyacylhydrolase
   1,4-Lactone + H2O <=> 4-Hydroxyacid + H+  (cytosol)
   Genes: WP_000635528.1